One subsystem of AGORA2 Streptococcus mutans 14D, a genome-scale metabolic model of Streptococcus mutans 14D, version 2.01: 150 reactions and 108 genes.

reaction | equation | compartment | EC | gene rule | PMID
4-aminobenzoic acid transport via proton symport | 4-Aminobenzoate [extracellular space] + H+ [extracellular space] -> 4-Aminobenzoate [cytosol] + H+ [cytosol] | several | - | - | -
Acetaldehyde Reversible Transport | Acetaldehyde [extracellular space] <-> Acetaldehyde [cytosol] | several | - | - | -
N-acetylglucosamine transport via proton symport irreversible | N-acetyl-D-glucosamine [extracellular space] + H+ [extracellular space] -> N-acetyl-D-glucosamine [cytosol] + H+ [cytosol] | several | - | - | -
N-Acetyl-D-glucosamine transport via PEP:Pyr PTS | N-acetyl-D-glucosamine [extracellular space] + Phosphoenolpyruvate [cytosol] -> N-acetyl-D-glucosamine 6-phosphate(2-) [cytosol] + Pyruvate [cytosol] | several | 2.7.1.69 | SMU92_RS03270 and unknown genes | -
R acetoin diffusion | (R)-Acetoin [extracellular space] <-> (R)-Acetoin [cytosol] | several | - | - | -
acetate transporter | Acetate [extracellular space] <-> Acetate [cytosol] | several | - | - | -
adenine transport in via proton symport | Adenine [extracellular space] + H+ [extracellular space] -> Adenine [cytosol] + H+ [cytosol] | several | - | - | -
Adenosylcobalamin transport via ABC system | Adenosylcobalamin [extracellular space] + ATP [cytosol] + H2O [cytosol] -> Adenosylcobalamin [cytosol] + ADP [cytosol] + H+ [cytosol] + phosphate [cytosol] | several | - | 857113.3.1284_58.peg | -
L-alanyl-L-aspartate transport via ABC system | L-alanyl-L-aspartate [extracellular space] + ATP [cytosol] + H2O [cytosol] -> ADP [cytosol] + L-alanyl-L-aspartate [cytosol] + H+ [cytosol] + phosphate [cytosol] | several | - | SMU92_RS05470 or SMU92_RS05480 or SMU92_RS05475 or SMU92_RS05490 | -
L-alanyl-L-glutamine transport via ABC system | L-alanyl-L-glutamine [extracellular space] + ATP [cytosol] + H2O [cytosol] -> ADP [cytosol] + L-alanyl-L-glutamine [cytosol] + H+ [cytosol] + phosphate [cytosol] | several | - | SMU92_RS05470 or SMU92_RS05480 or SMU92_RS05475 or SMU92_RS05490 | -
L-alanyl-L-glutamate transport via ABC system | L-alanyl-L-glutamate [extracellular space] + ATP [cytosol] + H2O [cytosol] -> ADP [cytosol] + L-alanyl-L-glutamate [cytosol] + H+ [cytosol] + phosphate [cytosol] | several | - | SMU92_RS05470 or SMU92_RS05480 or SMU92_RS05475 or SMU92_RS05490 | -
L-alanylglycine transport via ABC system | L-alanylglycine [extracellular space] + ATP [cytosol] + H2O [cytosol] -> ADP [cytosol] + L-alanylglycine [cytosol] + H+ [cytosol] + phosphate [cytosol] | several | - | SMU92_RS05470 or SMU92_RS05480 or SMU92_RS05475 or SMU92_RS05490 | -
L-alanyl-L-histidine transport via ABC system | L-alanyl-L-histidine [extracellular space] + ATP [cytosol] + H2O [cytosol] -> ADP [cytosol] + L-alanyl-L-histidine [cytosol] + H+ [cytosol] + phosphate [cytosol] | several | - | SMU92_RS05470 or SMU92_RS05480 or SMU92_RS05475 or SMU92_RS05490 | -
L-alanyl-L-leucine transport via ABC system | L-alanyl-L-leucine [extracellular space] + ATP [cytosol] + H2O [cytosol] -> ADP [cytosol] + L-alanyl-L-leucine [cytosol] + H+ [cytosol] + phosphate [cytosol] | several | - | SMU92_RS05470 or SMU92_RS05480 or SMU92_RS05475 or SMU92_RS05490 | -
L-alanyl-L-threonine transport via ABC system | L-alanyl-L-threonine [extracellular space] + ATP [cytosol] + H2O [cytosol] -> ADP [cytosol] + L-alanyl-L-threonine [cytosol] + H+ [cytosol] + phosphate [cytosol] | several | - | SMU92_RS05470 or SMU92_RS05480 or SMU92_RS05475 or SMU92_RS05490 | -
L-Alanine Reversible Transport via Proton Symport | L-alanine [extracellular space] + H+ [extracellular space] <-> L-alanine [cytosol] + H+ [cytosol] | several | - | - | -
arbutin transport via PEP:Pyr PTS | Arbutin [extracellular space] + Phosphoenolpyruvate [cytosol] -> Arbutin 6-phosphate [cytosol] + Pyruvate [cytosol] | several | - | SMU92_RS05735 and SMU92_RS05735 and SMU92_RS03270 and SMU92_RS05735 and unknown gene | -
L-arabinose transport via ABC system | L-arabinose [extracellular space] + ATP [cytosol] + H2O [cytosol] -> ADP [cytosol] + L-arabinose [cytosol] + H+ [cytosol] + phosphate [cytosol] | several | 3.6.3.17 | (SMU92_RS01250 and SMU92_RS01255 and SMU92_RS01260) or (SMU92_RS05300 or SMU92_RS01270) | -
L-arginine transport via ABC system | L-arginine [extracellular space] + ATP [cytosol] + H2O [cytosol] -> ADP [cytosol] + L-arginine [cytosol] + H+ [cytosol] + phosphate [cytosol] | several | 3.6.3.21 | 857113.3.805_30.peg | -
arsenobetaine transport in via ABC system | Arsenobetaine [extracellular space] + ATP [cytosol] + H2O [cytosol] -> ADP [cytosol] + Arsenobetaine [cytosol] + H+ [cytosol] + phosphate [cytosol] | several | - | SMU92_RS08750 and SMU92_RS08755 and SMU92_RS08750 | -
L-aspartate reversible transport via proton symport | L-aspartate [extracellular space] + H+ [extracellular space] <-> L-aspartate [cytosol] + H+ [cytosol] | several | - | - | -
Biotin transport via ABC system | ATP [cytosol] + Biotin [extracellular space] + H2O [cytosol] -> ADP [cytosol] + Biotin [cytosol] + H+ [cytosol] + phosphate [cytosol] | several | - | 857113.3.1244_16.peg | -
butanesulfonate transport via ABC system | ATP [cytosol] + butanesulfonate [extracellular space] + H2O [cytosol] -> ADP [cytosol] + butanesulfonate [cytosol] + H+ [cytosol] + phosphate [cytosol] | several | - | SMU92_RS06820 and unknown genes | -
Benzamide transport via proton symport | Benzamide [extracellular space] + H+ [extracellular space] <-> Benzamide [cytosol] + H+ [cytosol] | several | - | - | -
beta-glucuronidase reaction product export Benzoate | benzoate [cytosol] -> benzoate [extracellular space] | several | - | - | -
Calcium transport via proton antiport, irreversible | calcium(2+) [extracellular space] + H+ [cytosol] -> calcium(2+) [cytosol] + H+ [extracellular space] | several | - | - | -
cadmium transport out via ABC system | ATP [cytosol] + Cadmium [cytosol] + H2O [cytosol] -> ADP [cytosol] + Cadmium [extracellular space] + H+ [cytosol] + phosphate [cytosol] | several | 3.6.3.3, 3.6.3.46 | SMU92_RS04455 | -
cellobiose transport via PEPPyr PTS | cellobiose [extracellular space] + Phosphoenolpyruvate [cytosol] -> 6-Phospho-beta-D-glucosyl-(1,4)-D-glucose [cytosol] + Pyruvate [cytosol] | several | - | (SMU92_RS01095 and SMU92_RS01105) or SMU92_RS01115 | -
L-cysteinylglycine transport via ABC system | ATP [cytosol] + L-cysteinylglycine [extracellular space] + H2O [cytosol] -> ADP [cytosol] + L-cysteinylglycine [cytosol] + H+ [cytosol] + phosphate [cytosol] | several | - | SMU92_RS05470 or SMU92_RS05480 or SMU92_RS05475 or SMU92_RS05490 | -
choline transport via ABC system | ATP [cytosol] + Choline [extracellular space] + H2O [cytosol] -> ADP [cytosol] + Choline [cytosol] + H+ [cytosol] + phosphate [cytosol] | several | - | SMU92_RS01405 and SMU92_RS01390 and SMU92_RS01400 and SMU92_RS01395 | -
Choline ABC transport | ATP [cytosol] + Choline sulfate [extracellular space] + H2O [cytosol] -> ADP [cytosol] + Choline sulfate [cytosol] + H+ [cytosol] + phosphate [cytosol] | several | - | SMU92_RS01405 and SMU92_RS01390 and SMU92_RS01395 and SMU92_RS01400 | -
CO2 Transporter via Diffusion | CO2 [extracellular space] <-> CO2 [cytosol] | several | - | - | -
cobalt transport in/out via permease (no H+) | Co2+ [cytosol] <-> Co2+ [extracellular space] | several | - | SMU92_RS04155 | -
L-carnitine transport via ABC system | ATP [cytosol] + L-Carnitine [extracellular space] + H2O [cytosol] -> ADP [cytosol] + L-Carnitine [cytosol] + H+ [cytosol] + phosphate [cytosol] | several | - | SMU92_RS01400 and SMU92_RS01395 and SMU92_RS01405 and SMU92_RS01390 | -
Crotono-betaine ABC transport | ATP [cytosol] + crotonobetaine [extracellular space] + H2O [cytosol] -> ADP [cytosol] + crotonobetaine [cytosol] + H+ [cytosol] + phosphate [cytosol] | several | - | SMU92_RS08750 and SMU92_RS08750 and SMU92_RS08755 | -
L-cysteine transport via ABC system | ATP [cytosol] + L-cysteine [extracellular space] + H2O [cytosol] -> ADP [cytosol] + L-cysteine [cytosol] + H+ [cytosol] + phosphate [cytosol] | several | 3.6.3.21 | 857113.3.628_19.peg or 857113.3.915_20.peg or 857113.3.916_19.peg | -
diacetyl transport out via proton antiport | Diacetyl [cytosol] + H+ [extracellular space] -> Diacetyl [extracellular space] + H+ [cytosol] | several | - | - | -
Gemcitabine (2,2-difluorodeoxycytidine) Purine nucleoside ABC transporter | ATP [cytosol] + Gemcitabine [extracellular space] + H2O [cytosol] -> ADP [cytosol] + Gemcitabine [cytosol] + H+ [cytosol] + phosphate [cytosol] | several | - | 857113.3.92_22.peg or 857113.3.93_23.peg or 857113.3.94_24.peg or 857113.3.95_25.peg | -
2,2-Difluorodeoxyuridine export | 2,2-Difluorodeoxyuridine [cytosol] -> 2,2-Difluorodeoxyuridine [extracellular space] | several | - | 857113.3.92_22.peg or 857113.3.93_23.peg or 857113.3.94_24.peg or 857113.3.95_25.peg | -
ethanesulfonate transport via ABC system | ATP [cytosol] + ethanesulfonate [extracellular space] + H2O [cytosol] -> ADP [cytosol] + ethanesulfonate [cytosol] + H+ [cytosol] + phosphate [cytosol] | several | - | unknown genes and SMU92_RS06820 | -
ethanol reversible transport via proton symport | Ethanol [extracellular space] + H+ [extracellular space] <-> Ethanol [cytosol] + H+ [cytosol] | several | - | - | -
iron (II) transport via ABC system | ATP [cytosol] + Fe2+ [extracellular space] + H2O [cytosol] -> ADP [cytosol] + Fe2+ [cytosol] + H+ [cytosol] + phosphate [cytosol] | several | - | WP_002273510.1 or SMU92_RS07635 | -
iron (III) transport via ABC system | ATP [cytosol] + Fe3+ [extracellular space] + H2O [cytosol] -> ADP [cytosol] + Fe3+ [cytosol] + H+ [cytosol] + phosphate [cytosol] | several | 3.6.3.30 | - | -
Ferrichrome transport via ABC module | ATP [cytosol] + Ferrichrome [extracellular space] + H2O [cytosol] -> ADP [cytosol] + Ferrichrome [cytosol] + H+ [cytosol] + phosphate [cytosol] | several | - | unknown gene and SMU92_RS05660 and unknown genes | -
iron (III) dicitrate transport via ABC system | ATP [cytosol] + 2 Citrate [extracellular space] + Fe3+ [extracellular space] + H2O [cytosol] -> ADP [cytosol] + 2 Citrate [cytosol] + Fe3+ [cytosol] + H+ [cytosol] + phosphate [cytosol] | several | - | SMU92_RS05665 | -
formate transport via diffusion | Formate [extracellular space] <-> Formate [cytosol] | several | - | - | -
D-fructose transport via PEP:Pyr PTS | D-Fructose [extracellular space] + Phosphoenolpyruvate [cytosol] -> D-Fructose 1-phosphate [cytosol] + Pyruvate [cytosol] | several | - | SMU92_RS06320 and SMU92_RS06320 and unknown gene and SMU92_RS06320 and SMU92_RS03270 | -
Transport of D-Fructose via Uniport | D-Fructose [extracellular space] <-> D-Fructose [cytosol] | several | - | - | -
Galactitol transport via PEP:Pyr PTS | galactitol [extracellular space] + Phosphoenolpyruvate [cytosol] -> Galactitol 1-phosphate [cytosol] + Pyruvate [cytosol] | several | - | unknown genes and SMU92_RS03270 and unknown gene | -
D-galactose transport via ABC system | ATP [cytosol] + D-Galactose [extracellular space] + H2O [cytosol] -> ADP [cytosol] + D-Galactose [cytosol] + H+ [cytosol] + phosphate [cytosol] | several | 3.6.3.17 | - | -
D-glucosamine transport via PEP:Pyr PTS | D-Glucosamine [extracellular space] + Phosphoenolpyruvate [cytosol] -> D-Glucosamine 6-phosphate [cytosol] + Pyruvate [cytosol] | several | - | SMU92_RS03270 and unknown gene | -
gbbtn[c] ABC transport | ATP [cytosol] + gamma-butyrobetaine [extracellular space] + H2O [cytosol] -> ADP [cytosol] + gamma-butyrobetaine [cytosol] + H+ [cytosol] + phosphate [cytosol] | several | - | SMU92_RS08750 and SMU92_RS08750 and SMU92_RS08755 | -
Glycoaldehydye reversible transport | glycolaldehyde [extracellular space] <-> glycolaldehyde [cytosol] | several | - | - | -
D-glucose transport via ABC system | ATP [cytosol] + D-glucose [extracellular space] + H2O [cytosol] -> ADP [cytosol] + D-glucose [cytosol] + H+ [cytosol] + phosphate [cytosol] | several | 3.6.3.17 | (SMU92_RS01260 and SMU92_RS01255 and SMU92_RS01250) or (SMU92_RS05300 or SMU92_RS01270) | -
D-glucose transport via PEP:Pyr PTS | D-glucose [extracellular space] + Phosphoenolpyruvate [cytosol] -> D-Glucose 6-phosphate [cytosol] + Pyruvate [cytosol] | several | - | unknown genes and SMU92_RS03270 and unknown gene) or (SMU92_RS04500 and SMU92_RS04500) | -
L-glutamate transport via proton symport, reversible | L-glutamate [extracellular space] + H+ [extracellular space] <-> L-glutamate [cytosol] + H+ [cytosol] | several | - | - | -
Glycyl-L-asparagine transport via ABC system | ATP [cytosol] + Glycyl-L-asparagine [extracellular space] + H2O [cytosol] -> ADP [cytosol] + Glycyl-L-asparagine [cytosol] + H+ [cytosol] + phosphate [cytosol] | several | - | SMU92_RS05470 or SMU92_RS05480 or SMU92_RS05475 or SMU92_RS05490 | -
Glycyl-L-aspartate transport via ABC system | ATP [cytosol] + Glycyl-L-aspartate [extracellular space] + H2O [cytosol] -> ADP [cytosol] + Glycyl-L-aspartate [cytosol] + H+ [cytosol] + phosphate [cytosol] | several | - | SMU92_RS05470 or SMU92_RS05480 or SMU92_RS05475 or SMU92_RS05490 | -
Glycine betaine transport via ABC system | ATP [cytosol] + glycine betaine [extracellular space] + H2O [cytosol] -> ADP [cytosol] + glycine betaine [cytosol] + H+ [cytosol] + phosphate [cytosol] | several | - | (SMU92_RS08750 and SMU92_RS08755 and SMU92_RS08750) or (SMU92_RS03110 or SMU92_RS08920) or SMU92_RS08915 or SMU92_RS08755 | -
Gly-Cys ABC transporter | ATP [cytosol] + Gly-Cys [extracellular space] + H2O [cytosol] -> ADP [cytosol] + Gly-Cys [cytosol] + H+ [cytosol] + phosphate [cytosol] | several | - | SMU92_RS05470 or SMU92_RS05480 or SMU92_RS05475 or SMU92_RS05490 | -
Glycyl-L-glutamine transport via ABC system | ATP [cytosol] + Glycyl-L-glutamine [extracellular space] + H2O [cytosol] -> ADP [cytosol] + Glycyl-L-glutamine [cytosol] + H+ [cytosol] + phosphate [cytosol] | several | - | SMU92_RS05470 or SMU92_RS05480 or SMU92_RS05475 or SMU92_RS05490 | -
Glycyl-L-glutamate transport via ABC system | ATP [cytosol] + Glycyl-L-glutamate [extracellular space] + H2O [cytosol] -> ADP [cytosol] + Glycyl-L-glutamate [cytosol] + H+ [cytosol] + phosphate [cytosol] | several | - | SMU92_RS05470 or SMU92_RS05480 or SMU92_RS05475 or SMU92_RS05490 | -
Transport of Glycylleucine by the Apical Pept1 Amino Acid Transporters | Glycylleucine [extracellular space] + H+ [extracellular space] -> Glycylleucine [cytosol] + H+ [cytosol] | several | - | SMU92_RS05470 or SMU92_RS05480 or SMU92_RS05475 or SMU92_RS05490 | -
Glycyl-L-methionine transport via ABC system | ATP [cytosol] + Glycyl-L-methionine [extracellular space] + H2O [cytosol] -> ADP [cytosol] + Glycyl-L-methionine [cytosol] + H+ [cytosol] + phosphate [cytosol] | several | - | SMU92_RS05470 or SMU92_RS05480 or SMU92_RS05475 or SMU92_RS05490 | -
Glycyl-L-phenylalanine transport via ABC system | ATP [cytosol] + Glycylphenylalanine [extracellular space] + H2O [cytosol] -> ADP [cytosol] + Glycylphenylalanine [cytosol] + H+ [cytosol] + phosphate [cytosol] | several | - | SMU92_RS05470 or SMU92_RS05480 or SMU92_RS05475 or SMU92_RS05490 | -
Glycyl-L-proline transport via ABC system | ATP [cytosol] + Glycylproline [extracellular space] + H2O [cytosol] -> ADP [cytosol] + Glycylproline [cytosol] + H+ [cytosol] + phosphate [cytosol] | several | - | SMU92_RS05470 or SMU92_RS05480 or SMU92_RS05475 or SMU92_RS05490 | -
Glycyl-L-tyrosine transport via ABC system | ATP [cytosol] + Glycyl-L-tyrosine [extracellular space] + H2O [cytosol] -> ADP [cytosol] + Glycyl-L-tyrosine [cytosol] + H+ [cytosol] + phosphate [cytosol] | several | - | SMU92_RS05470 or SMU92_RS05480 or SMU92_RS05475 or SMU92_RS05490 | -
guanine transport in via proton symport | Guanine [extracellular space] + H+ [extracellular space] -> Guanine [cytosol] + H+ [cytosol] | several | - | - | -
H2O Transport via Diffusion | H2O [extracellular space] <-> H2O [cytosol] | several | - | - | -
Heme transport via ABC system | ATP [cytosol] + H2O [cytosol] + Protoheme [extracellular space] -> ADP [cytosol] + H+ [cytosol] + Protoheme [cytosol] + phosphate [cytosol] | several | 3.6.3.41 | - | -
hexanesulfonate transport via ABC system | ATP [cytosol] + H2O [cytosol] + hexanesulfonate [extracellular space] -> ADP [cytosol] + H+ [cytosol] + hexanesulfonate [cytosol] + phosphate [cytosol] | several | - | unknown genes and SMU92_RS06820 | -
Mercury (Hg+2) ABC transporter | ATP [cytosol] + H2O [cytosol] + Hg2+ [cytosol] -> ADP [cytosol] + H+ [cytosol] + Hg2+ [extracellular space] + phosphate [cytosol] | several | - | SMU92_RS04455 | -
Transport of L-Histidine by Y+ Transporter | L-histidine [cytosol] <-> L-histidine [extracellular space] | several | - | 857113.3.1370_16.peg | -
Hydroxymethylpyrimidine transport via ABC | 4-Amino-5-hydroxymethyl-2-methylpyrimidine [extracellular space] + ATP [cytosol] + H2O [cytosol] -> 4-Amino-5-hydroxymethyl-2-methylpyrimidine [cytosol] + ADP [cytosol] + H+ [cytosol] + phosphate [cytosol] | several | - | 857113.3.437.peg | -
L-isoleucine transport via ABC system | ATP [cytosol] + H2O [cytosol] + L-isoleucine [extracellular space] -> ADP [cytosol] + H+ [cytosol] + L-isoleucine [cytosol] + phosphate [cytosol] | several | - | 857113.3.572_22.peg or 857113.3.573_23.peg or 857113.3.574_26.peg or 857113.3.575_25.peg or 857113.3.576_24.peg | -
Inulin import through ABC transport system | ATP [cytosol] + H2O [cytosol] + Chicory inulin [extracellular space] -> ADP [cytosol] + H+ [cytosol] + Chicory inulin [cytosol] + phosphate [cytosol] | several | - | - | -
isethionate transport via ABC system | ATP [cytosol] + H2O [cytosol] + Isethionic acid [extracellular space] -> ADP [cytosol] + H+ [cytosol] + Isethionic acid [cytosol] + phosphate [cytosol] | several | - | unknown genes and SMU92_RS06820 | -
Lactose transport via PEP:Pyr PTS | Lactose [extracellular space] + Phosphoenolpyruvate [cytosol] -> Lactose 6-phosphate [cytosol] + Pyruvate [cytosol] | several | 2.8.3.1 | SMU92_RS01670 or SMU92_RS01675 or SMU92_RS01670 | -
L-cysteate transport via ABC system | L-cysteate(1-) [extracellular space] + ATP [cytosol] + H2O [cytosol] -> L-cysteate(1-) [cytosol] + ADP [cytosol] + H+ [cytosol] + phosphate [cytosol] | several | - | unknown genes and SMU92_RS06820 | -
L-leucine transport via ABC system | ATP [cytosol] + H2O [cytosol] + L-leucine [extracellular space] -> ADP [cytosol] + H+ [cytosol] + L-leucine [cytosol] + phosphate [cytosol] | several | - | 857113.3.572_22.peg or 857113.3.573_23.peg or 857113.3.574_26.peg or 857113.3.575_25.peg or 857113.3.576_24.peg | -
L-leucine reversible transport via proton symport | H+ [extracellular space] + L-leucine [extracellular space] <-> H+ [cytosol] + L-leucine [cytosol] | several | - | - | -
L-lysine reversible transport via proton symport | H+ [extracellular space] + L-lysine [extracellular space] <-> H+ [cytosol] + L-lysine [cytosol] | several | - | 857113.3.804_28.peg | -
L-Lactate Reversible Transport via Proton Symport | H+ [extracellular space] + L-lactate [extracellular space] <-> H+ [cytosol] + L-lactate [cytosol] | several | - | - | -
maltohexaose transport via ABC system | ATP [cytosol] + H2O [cytosol] + Maltohexaose [extracellular space] -> ADP [cytosol] + H+ [cytosol] + Maltohexaose [cytosol] + phosphate [cytosol] | several | - | SMU92_RS05290 or SMU92_RS05295 or SMU92_RS05285 | -
Maltotriose transport via ABC system | ATP [cytosol] + H2O [cytosol] + maltotriose [extracellular space] -> ADP [cytosol] + H+ [cytosol] + maltotriose [cytosol] + phosphate [cytosol] | several | 3.6.3 | SMU92_RS05285 and SMU92_RS05295 and unknown gene and SMU92_RS05290 | -
maltose transport via ABC system | ATP [cytosol] + H2O [cytosol] + Maltose [extracellular space] -> ADP [cytosol] + H+ [cytosol] + Maltose [cytosol] + phosphate [cytosol] | several | 3.6.3.19 | (SMU92_RS01260 and SMU92_RS01255 and SMU92_RS01250) or (SMU92_RS01270 or SMU92_RS05300) or (SMU92_RS05285 and SMU92_RS05295 and SMU92_RS05290) | -
maltose transport via PEP:Pyr PTS | Maltose [extracellular space] + Phosphoenolpyruvate [cytosol] -> Maltose 6-phosphate [cytosol] + Pyruvate [cytosol] | several | - | SMU92_RS04500 and SMU92_RS04500 and SMU92_RS03270 and unknown gene | -
mannotriose transport via ABC transporter | ATP [cytosol] + H2O [cytosol] + mannotriose (beta-1,4) [extracellular space] -> ADP [cytosol] + H+ [cytosol] + mannotriose (beta-1,4) [cytosol] + phosphate [cytosol] | several | - | - | -
mannose transport via ABC transporter | ATP [cytosol] + H2O [cytosol] + D-Mannose [extracellular space] -> ADP [cytosol] + H+ [cytosol] + D-Mannose [cytosol] + phosphate [cytosol] | several | - | - | -
D-mannose transport via PEP:Pyr PTS | D-Mannose [extracellular space] + Phosphoenolpyruvate [cytosol] -> D-Mannose 6-phosphate [cytosol] + Pyruvate [cytosol] | several | - | SMU92_RS00690 or (SMU92_RS00695 and SMU92_RS00700 and SMU92_RS03270 and (SMU92_RS07480 or SMU92_RS00700) and unknown gene) | -
melibiose transport via ABC system (import) | ATP [cytosol] + H2O [cytosol] + Melibiose [extracellular space] -> ADP [cytosol] + H+ [cytosol] + Melibiose [cytosol] + phosphate [cytosol] | several | - | - | -
L-methionyl-L-alanine transport via ABC system | ATP [cytosol] + H2O [cytosol] + L-methionyl-L-alanine [extracellular space] -> ADP [cytosol] + H+ [cytosol] + L-methionyl-L-alanine [cytosol] + phosphate [cytosol] | several | - | SMU92_RS05470 or SMU92_RS05480 or SMU92_RS05475 or SMU92_RS05490 | -
D-methionine transport via ABC system | ATP [cytosol] + H2O [cytosol] + D-Methionine [extracellular space] -> ADP [cytosol] + H+ [cytosol] + D-Methionine [cytosol] + phosphate [cytosol] | several | - | SMU92_RS06435 and SMU92_RS06420 and unknown gene | -
L-methionine S-oxide transport via ABC system | ATP [cytosol] + H2O [cytosol] + L-Methionine Sulfoxide [extracellular space] -> ADP [cytosol] + H+ [cytosol] + L-Methionine Sulfoxide [cytosol] + phosphate [cytosol] | several | - | SMU92_RS06435 and SMU92_RS06420 and unknown gene | -
L-methionine R-oxide transport via ABC system | ATP [cytosol] + H2O [cytosol] + L-methionine-R-sulfoxide [extracellular space] -> ADP [cytosol] + H+ [cytosol] + L-methionine-R-sulfoxide [cytosol] + phosphate [cytosol] | several | - | SMU92_RS06435 and unknown gene and SMU92_RS06420 | -
L-methionine transport via ABC system | ATP [cytosol] + H2O [cytosol] + L-methionine [extracellular space] -> ADP [cytosol] + H+ [cytosol] + L-methionine [cytosol] + phosphate [cytosol] | several | - | 857113.3.619_28.peg or 857113.3.620_27.peg or 857113.3.621_26.peg or 857113.3.625_23.peg or 857113.3.627_25.peg | -
mannitol transport via PEP:Pyr PTS | D-Mannitol [extracellular space] + Phosphoenolpyruvate [cytosol] -> D-Mannitol 1-phosphate [cytosol] + Pyruvate [cytosol] | several | - | SMU92_RS03270 and SMU92_RS09315 and SMU92_RS09315 and SMU92_RS09305 and unknown gene | -
manganese transport via ABC system | ATP [cytosol] + H2O [cytosol] + Mn2+ [extracellular space] -> ADP [cytosol] + H+ [cytosol] + Mn2+ [cytosol] + phosphate [cytosol] | several | 3.6.3.35 | unknown gene and SMU92_RS07745 and SMU92_RS07740 and SMU92_RS07750 | -
manganese transport in via proton symport | H+ [extracellular space] + Mn2+ [extracellular space] -> H+ [cytosol] + Mn2+ [cytosol] | several | - | SMU92_RS08285 | -
MOPS transport via ABC system | ATP [cytosol] + H2O [cytosol] + 3-(n-Morpholino)Propanesulfonic Acid [extracellular space] -> ADP [cytosol] + H+ [cytosol] + 3-(n-Morpholino)Propanesulfonic Acid [cytosol] + phosphate [cytosol] | several | - | SMU92_RS06820 and unknown genes | -
methanesulfonate transport via ABC system (periplasm) | ATP [cytosol] + H2O [cytosol] + methanesulfonate [extracellular space] -> ADP [cytosol] + H+ [cytosol] + methanesulfonate [cytosol] + phosphate [cytosol] | several | - | unknown genes and SMU92_RS06820 | -
Nicotinic acid transport in via ABC transporter | ATP [cytosol] + H2O [cytosol] + Nicotinate [extracellular space] -> ADP [cytosol] + H+ [cytosol] + Nicotinate [cytosol] + phosphate [cytosol] | several | - | 857113.3.1456.peg | -
Nicotinamide transport by proton symport reversible | H+ [cytosol] + Nicotinamide [cytosol] <-> H+ [extracellular space] + Nicotinamide [extracellular space] | several | - | - | -
Transport of Ammonium ion | Ammonium [extracellular space] <-> Ammonium [cytosol] | several | 3.2.1.18 | - | -
NMN permease | NMN [extracellular space] -> NMN [cytosol] | several | - | 857113.3.737_8.peg | -
O2 transport in via diffusion | O2 [extracellular space] -> O2 [cytosol] | several | - | - | -
Lead (Pb+2) ABC transporter | ATP [cytosol] + H2O [cytosol] + Lead [cytosol] -> ADP [cytosol] + H+ [cytosol] + Lead [extracellular space] + phosphate [cytosol] | several | - | SMU92_RS04455 | -
phosphate transport via ABC system | ATP [cytosol] + H2O [cytosol] + phosphate [extracellular space] -> ADP [cytosol] + H+ [cytosol] + 2 phosphate [cytosol] | several | 3.6.3.27 | SMU92_RS09105 and SMU92_RS09100 and SMU92_RS09095 and (SMU92_RS09090 or SMU92_RS09085) | -
Pantothenate transport via ECF transporter | ATP [cytosol] + H2O [cytosol] + (R)-Pantothenate [extracellular space] -> ADP [cytosol] + H+ [cytosol] + phosphate [cytosol] + (R)-Pantothenate [cytosol] | several | - | - | -
L-proline transport via ABC system | ATP [cytosol] + H2O [cytosol] + L-proline [extracellular space] -> ADP [cytosol] + H+ [cytosol] + phosphate [cytosol] + L-proline [cytosol] | several | - | (SMU92_RS08920 or SMU92_RS03110) or SMU92_RS08915 | -
Putrescine-ABC transport | ATP [cytosol] + H2O [cytosol] + Putrescine [extracellular space] -> ADP [cytosol] + H+ [cytosol] + phosphate [cytosol] + Putrescine [cytosol] | several | 3.6.3.31 | SMU92_RS05760 and SMU92_RS05750 and SMU92_RS05745 and unknown genes and SMU92_RS05755 and unknown gene | -
Pyridoxamine transport via ECF transporter | ATP [cytosol] + H2O [cytosol] + Pyridoxamine [extracellular space] -> ADP [cytosol] + H+ [cytosol] + phosphate [cytosol] + Pyridoxamine [cytosol] | several | - | - | -
Pyridoxine transport via ECF transporter | ATP [cytosol] + H2O [cytosol] + Pyridoxine [extracellular space] -> ADP [cytosol] + H+ [cytosol] + phosphate [cytosol] + Pyridoxine [cytosol] | several | - | 857113.3.746_17.peg | -
Ubiquinone-8 uptake via ABC transporter | ATP [cytosol] + H2O [cytosol] + Ubiquinone-8 [extracellular space] -> ADP [cytosol] + H+ [cytosol] + phosphate [cytosol] + Ubiquinone-8 [cytosol] | several | - | - | -
raffinose transport via ABC system (import) | ATP [cytosol] + H2O [cytosol] + Raffinose [extracellular space] -> ADP [cytosol] + H+ [cytosol] + phosphate [cytosol] + Raffinose [cytosol] | several | - | - | -
riboflavin transport in via proton symport reversible | H+ [extracellular space] + Riboflavin [extracellular space] <-> H+ [cytosol] + Riboflavin [cytosol] | several | - | SMU92_RS03015 | -
Riboflavin Transport (ATP Dependent) | ATP [cytosol] + H2O [cytosol] + Riboflavin [extracellular space] -> ADP [cytosol] + H+ [cytosol] + phosphate [cytosol] + Riboflavin [cytosol] | several | - | 857113.3.1312.peg | -
salicin transport via PEP:Pyr PTS | Phosphoenolpyruvate [cytosol] + Salicin [extracellular space] -> Pyruvate [cytosol] + Salicin 6-phosphate [cytosol] | several | - | SMU92_RS03270 and SMU92_RS05735 and SMU92_RS05735 and unknown gene and SMU92_RS05735 | -
D sorbitol transport via PEPPyr PTS | Phosphoenolpyruvate [cytosol] + D-glucitol [extracellular space] -> Pyruvate [cytosol] + D-Sorbitol 6-phosphate [cytosol] | several | - | unknown gene and SMU92_RS00820 and SMU92_RS00815 and SMU92_RS00810 and SMU92_RS03270 | -
D sorbitol transport in via proton symport | H+ [extracellular space] + D-glucitol [extracellular space] <-> H+ [cytosol] + D-glucitol [cytosol] | several | - | - | -
L-serine reversible transport via proton symport | H+ [extracellular space] + L-serine [extracellular space] <-> H+ [cytosol] + L-serine [cytosol] | several | - | - | -
sulfate transport in via proton symport | H+ [extracellular space] + sulfate [extracellular space] <-> H+ [cytosol] + sulfate [cytosol] | several | - | - | -
spermidine transport via ABC system | ATP [cytosol] + H2O [cytosol] + Spermidine [extracellular space] -> ADP [cytosol] + H+ [cytosol] + phosphate [cytosol] + Spermidine [cytosol] | several | 3.6.3.31 | unknown gene and SMU92_RS05760 and SMU92_RS05750 and unknown genes and SMU92_RS05745 and SMU92_RS05755 | -
stachyose transport via ABC system (import) | ATP [cytosol] + H2O [cytosol] + Stachyose [extracellular space] -> ADP [cytosol] + H+ [cytosol] + phosphate [cytosol] + Stachyose [cytosol] | several | - | - | -
Succinate transport via diffusion | Succinate [cytosol] <-> Succinate [extracellular space] | several | - | - | -
sucrose transport via PEP:Pyr PTS | Phosphoenolpyruvate [cytosol] + Sucrose [extracellular space] -> Pyruvate [cytosol] + Sucrose 6-phosphate [cytosol] | several | 2.7.1.69 | unknown gene and SMU92_RS04100 and SMU92_RS03270 and SMU92_RS04100 | -
sulfoacetate transport via ABC system | ATP [cytosol] + H2O [cytosol] + sulfoacetate [extracellular space] -> ADP [cytosol] + H+ [cytosol] + phosphate [cytosol] + sulfoacetate [cytosol] | several | - | SMU92_RS06820 and unknown genes | -
taurine transport via ABC system | ATP [cytosol] + H2O [cytosol] + Taurine [extracellular space] -> ADP [cytosol] + H+ [cytosol] + phosphate [cytosol] + Taurine [cytosol] | several | 3.6.3.36 | SMU92_RS06820 and unknown genes | -
thiamine transport via ABC system | ATP [cytosol] + H2O [cytosol] + Thiamin [extracellular space] -> ADP [cytosol] + H+ [cytosol] + phosphate [cytosol] + Thiamin [cytosol] | several | - | 857113.3.1282.peg | -
L-threonine reversible transport via proton symport | H+ [extracellular space] + L-threonine [extracellular space] <-> H+ [cytosol] + L-threonine [cytosol] | several | - | - | -
trehalose transport via PEP:Pyr PTS | Phosphoenolpyruvate [cytosol] + Trehalose [extracellular space] -> Pyruvate [cytosol] + alpha,alpha-Trehalose 6-phosphate [cytosol] | several | 2.7.1.69 | SMU92_RS03270 and SMU92_RS04530 and unknown gene and SMU92_RS04530 | -
uracil transport in via proton symport reversible | H+ [extracellular space] + uracil [extracellular space] <-> H+ [cytosol] + uracil [cytosol] | several | - | WP_002277672.1 or SMU92_RS06250 | -
L-valine transport via ABC system | ATP [cytosol] + H2O [cytosol] + L-valine [extracellular space] -> ADP [cytosol] + H+ [cytosol] + phosphate [cytosol] + L-valine [cytosol] | several | - | 857113.3.572_22.peg or 857113.3.573_23.peg or 857113.3.574_26.peg or 857113.3.575_25.peg or 857113.3.576_24.peg | -
D-xylitol transport via ABC system | ATP [cytosol] + H2O [cytosol] + xylitol [extracellular space] -> ADP [cytosol] + H+ [cytosol] + phosphate [cytosol] + xylitol [cytosol] | several | - | - | -
zinc transport via ABC system | ATP [cytosol] + H2O [cytosol] + Zinc [extracellular space] -> ADP [cytosol] + H+ [cytosol] + phosphate [cytosol] + Zinc [cytosol] | several | 3.6.3.5 | SMU92_RS07135 and unknown gene and (SMU92_RS04880 or SMU92_RS07140) | -
Major Facilitator(MFS) TCDB:2.A.1.14.6 | Chloride [extracellular space] <-> Chloride [cytosol] | several | - | SMU92_RS06115 or SMU92_RS06120 | -
7-Aminoclonazepam transport, reversible, hypothetical reaction | 7-Aminoclonazepam [extracellular space] <-> 7-Aminoclonazepam [cytosol] | several | - | - | -
7-Amino Nitrozepam transport, reversible, hypothetical reaction | 7-Amino Nitrozepam [extracellular space] <-> 7-Amino Nitrozepam [cytosol] | several | - | - | -
Chloramphenicol transport, reversible, hypothetical reaction | Chloramphenicol [extracellular space] <-> Chloramphenicol [cytosol] | several | - | - | -
Clonazepam transport, reversible, hypothetical reaction | Clonazepam [extracellular space] <-> Clonazepam [cytosol] | several | - | - | -
Nitrosochloramphenicol transport, reversible, hypothetical reaction | Nitrosochloramphenicol [extracellular space] <-> Nitrosochloramphenicol [cytosol] | several | - | - | -
Nitrazepam transport, reversible, hypothetical reaction | Nitrazepam, Benzalin, Neozepam [extracellular space] <-> Nitrazepam, Benzalin, Neozepam [cytosol] | several | - | - | -
Copper transport via ABC system | ATP [cytosol] + Cu2+ [extracellular space] + H2O [cytosol] -> ADP [cytosol] + Cu2+ [cytosol] + H+ [cytosol] + phosphate [cytosol] | several | 3.6.3.4 | SMU92_RS04860 or SMU92_RS04455 | -
Copper export via ATPase | ATP [cytosol] + Cu2+ [cytosol] + H2O [cytosol] -> ADP [cytosol] + Cu2+ [extracellular space] + H+ [cytosol] + phosphate [cytosol] | several | 3.6.3, 3.6.3.4 | SMU92_RS04455 or SMU92_RS04860 | -
Folate Transport by ABCa11 | ATP [cytosol] + Folate [cytosol] + H2O [cytosol] -> ADP [cytosol] + Folate [extracellular space] + H+ [cytosol] + phosphate [cytosol] | several | - | 857113.3.1517_25.peg or 857113.3.1612_27.peg or 857113.3.1613_26.peg | -
Folate transport via ECF transporter | ATP [cytosol] + Folate [extracellular space] + H2O [cytosol] -> ADP [cytosol] + Folate [cytosol] + H+ [cytosol] + phosphate [cytosol] | several | - | - | -
potassium transport via uniport reversible (facilitated diffusion) | potassium [extracellular space] <-> potassium [cytosol] | several | - | - | -
potassium proton antiporter irreversible | H+ [extracellular space] + potassium [cytosol] -> H+ [cytosol] + potassium [extracellular space] | several | - | SMU92_RS08590 or (SMU92_RS05260 or SMU92_RS05255 or SMU92_RS08595) | -
magnesium transport via ABC system | ATP [cytosol] + H2O [cytosol] + magnesium [extracellular space] -> ADP [cytosol] + H+ [cytosol] + magnesium [cytosol] + phosphate [cytosol] | several | 3.6.3.2 | - | -
magnesium transport in/out via permease (no H+) | magnesium [cytosol] <-> magnesium [extracellular space] | several | - | I6L88_RS00540 [WP_002262667.1] or SMU92_RS04155 | -

Subsystem: Transport, extracellular